One subsystem of AGORA2 Acinetobacter baumannii WM99c, a genome-scale metabolic model of Acinetobacter baumannii WM99c, version 2.01: 18 reactions and 6 genes.

- L-alanyl-L-aspartate + H2O ⇌ L-alanine + L-aspartate in the cytosol. Hydrolysis of L-alanyl-L-aspartate (EC 3.4.11.23), encoded by (ABWM_RS0103485 or ABWM_RS0107630) or ABWM_RS0116040 or (ABWM_RS0116885 or ABWM_RS0114040) or ABWM_RS0100700.
- L-alanyl-L-glutamine + H2O ⇌ L-alanine + L-glutamine in the cytosol. Hydrolysis of L-alanyl-L-glutamine (EC 3.4.11.23), encoded by (ABWM_RS0107630 or ABWM_RS0103485) or ABWM_RS0116040 or (ABWM_RS0116885 or ABWM_RS0114040) or ABWM_RS0100700.
- L-alanyl-L-glutamate + H2O ⇌ L-alanine + L-glutamate in the cytosol. Hydrolysis of L-alanyl-L-glutamate (EC 3.4.11.23), encoded by (ABWM_RS0103485 or ABWM_RS0107630) or ABWM_RS0116040 or (ABWM_RS0116885 or ABWM_RS0114040) or ABWM_RS0100700.
- L-alanylglycine + H2O ⇌ L-alanine + Glycine in the cytosol. Hydrolysis of L-alanylglycine (EC 3.4.11.23), encoded by (ABWM_RS0103485 or ABWM_RS0107630) or ABWM_RS0116040 or (ABWM_RS0116885 or ABWM_RS0114040) or ABWM_RS0100700.
- L-alanyl-L-histidine + H2O ⇌ L-alanine + L-histidine in the cytosol. Hydrolysis of L-alanyl-L-histidine (EC 3.4.11.23), encoded by (ABWM_RS0107630 or ABWM_RS0103485) or ABWM_RS0116040 or (ABWM_RS0114040 or ABWM_RS0116885) or ABWM_RS0100700.
- L-alanyl-L-leucine + H2O ⇌ L-alanine + L-leucine in the cytosol. Hydrolysis of L-alanyl-L-leucine (EC 3.4.11.23), encoded by (ABWM_RS0107630 or ABWM_RS0103485) or ABWM_RS0116040 or (ABWM_RS0114040 or ABWM_RS0116885) or ABWM_RS0100700.
- L-alanyl-L-threonine + H2O ⇌ L-alanine + L-threonine in the cytosol. Hydrolysis of L-alanyl-L-threonine (EC 3.4.11.23), encoded by (ABWM_RS0103485 or ABWM_RS0107630) or ABWM_RS0116040 or (ABWM_RS0116885 or ABWM_RS0114040) or ABWM_RS0100700.
- H2O + L-methionyl-L-alanine ⇌ L-alanine + L-methionine in the cytosol. Hydrolysis of L-methionyl-L-alanine (EC 3.4.11.23), encoded by (ABWM_RS0107630 or ABWM_RS0103485) or ABWM_RS0116040 or (ABWM_RS0116885 or ABWM_RS0114040) or ABWM_RS0100700.
- Glycyl-L-methionine + H2O ⇌ Glycine + L-methionine in the cytosol. Hydrolysis of Glycyl-L-methionine (EC 3.4.11.23), encoded by (ABWM_RS0107630 or ABWM_RS0103485) or ABWM_RS0116040 or (ABWM_RS0114040 or ABWM_RS0116885) or ABWM_RS0100700.
- Glycyl-L-asparagine + H2O ⇌ L-asparagine + Glycine in the cytosol. Hydrolysis of Glycyl-L-asparagine (EC 3.4.11.23), encoded by (ABWM_RS0103485 or ABWM_RS0107630) or ABWM_RS0116040 or (ABWM_RS0116885 or ABWM_RS0114040) or ABWM_RS0100700.
- Glycyl-L-aspartate + H2O ⇌ L-aspartate + Glycine in the cytosol. Hydrolysis of Glycyl-L-aspartate (EC 3.4.11.23), encoded by (ABWM_RS0107630 or ABWM_RS0103485) or ABWM_RS0116040 or (ABWM_RS0114040 or ABWM_RS0116885) or ABWM_RS0100700.
- Glycyl-L-glutamine + H2O ⇌ L-glutamine + Glycine in the cytosol. Hydrolysis of Glycyl-L-glutamine (EC 3.4.11.23), encoded by (ABWM_RS0107630 or ABWM_RS0103485) or ABWM_RS0116040 or (ABWM_RS0116885 or ABWM_RS0114040) or ABWM_RS0100700.
- Glycyl-L-glutamate + H2O ⇌ L-glutamate + Glycine in the cytosol. Hydrolysis of Glycyl-L-glutamate (EC 3.4.11.23), encoded by (ABWM_RS0103485 or ABWM_RS0107630) or ABWM_RS0116040 or (ABWM_RS0114040 or ABWM_RS0116885) or ABWM_RS0100700.
- Glycylleucine + H2O ⇌ Glycine + L-leucine in the cytosol. Hydrolysis of Glycylleucine (EC 3.4.11.2), encoded by (ABWM_RS0107630 or ABWM_RS0103485) or ABWM_RS0116040 or (ABWM_RS0114040 or ABWM_RS0116885) or ABWM_RS0100700.
- Glycylphenylalanine + H2O ⇌ Glycine + L-phenylalanine in the cytosol. Hydrolysis of Glycylphenylalanine (EC 3.4.11.2), encoded by (ABWM_RS0103485 or ABWM_RS0107630) or ABWM_RS0116040 or (ABWM_RS0116885 or ABWM_RS0114040) or ABWM_RS0100700.
- Glycylproline + H2O ⇌ Glycine + L-proline in the cytosol. Hydrolysis of Prolylglycine (EC 3.4.13.18), encoded by (ABWM_RS0103485 or ABWM_RS0107630) or ABWM_RS0116040 or (ABWM_RS0114040 or ABWM_RS0116885) or ABWM_RS0100700.
- Glycyl-L-tyrosine + H2O ⇌ Glycine + L-tyrosine in the cytosol. Hydrolysis of Glycyl-L-tyrosine (EC 3.4.11.23), encoded by (ABWM_RS0107630 or ABWM_RS0103485) or ABWM_RS0116040 or (ABWM_RS0116885 or ABWM_RS0114040) or ABWM_RS0100700.
- Gly-Cys + H2O → L-cysteine + Glycine in the cytosol. Gly-Cys aminopeptidase, encoded by (ABWM_RS0107630 or ABWM_RS0103485) or ABWM_RS0116040 or (ABWM_RS0114040 or ABWM_RS0116885) or ABWM_RS0100700.

Genes: ABWM_RS0103485, ABWM_RS0107630, ABWM_RS0116040, ABWM_RS0116885, ABWM_RS0114040, ABWM_RS0100700

Subsystem: Peptide metabolism